Rectum.out.p_ctg.gfa.seq.fa.len.circular.fa.090 (ParkinsonLab/ChickenGIT_modeling): long chain fatty acid ester synthesis (engineered)
Organism: an organism or community that the file does not name
33 reactions.

1. Butanoate:CoA ligase (AMP-forming) (rxn00873_c0), EC 6.2.1.3
   ATP + CoA + Butyrate -> PPi + H+ + AMP + Butyryl-CoA  (cytosol)

2. Palmitate:CoA ligase (AMP-forming) (rxn00947_c0), EC 6.2.1.3
   ATP + CoA + Palmitate -> PPi + H+ + AMP + Palmitoyl-CoA  (cytosol)

3. FACOAL140(ISO) (rxn05247_c0), EC 6.2.1.3
   ATP + CoA + fa1 -> PPi + AMP + fa1coa  (cytosol)

4. FACOAL150(anteiso) (rxn05248_c0), EC 6.2.1.3
   ATP + CoA + fa4 -> PPi + AMP + fa4coa  (cytosol)

5. FACOAL150(ISO) (rxn05249_c0), EC 6.2.1.3
   ATP + CoA + fa3 -> PPi + AMP + fa3coa  (cytosol)

6. FACOAL160(ISO) (rxn05250_c0), EC 6.2.1.3
   ATP + CoA + fa6 -> PPi + AMP + fa6coa  (cytosol)

7. FACOAL170(anteiso) (rxn05251_c0), EC 6.2.1.3
   ATP + CoA + fa12 -> PPi + AMP + fa12coa  (cytosol)

8. FACOAL170(ISO) (rxn05252_c0), EC 6.2.1.3
   ATP + CoA + fa11 -> PPi + AMP + fa11coa  (cytosol)

9. acyl-coenzyme A ligase (rxn05736_c0), EC 6.2.1.3
   ATP + CoA + Myristic acid -> PPi + H+ + AMP + Myristoyl-CoA  (cytosol)

10. fatty-acid-CoA ligase (decanoate transport via vectoral Co-A coupling) (rxn08448_c0), EC 6.2.1.3
   ATP [cytosol] + CoA [cytosol] + H+ [extracellular space] + Decanoate [extracellular space] -> PPi [cytosol] + 2 H+ [cytosol] + AMP [cytosol] + Decanoyl-CoA [cytosol]

11. fatty-acid-CoA ligase (dodecanoate transport via vectoral Co-A coupling) (rxn08449_c0), EC 6.2.1.3
   ATP [cytosol] + CoA [cytosol] + H+ [extracellular space] + ddca [extracellular space] -> PPi [cytosol] + 2 H+ [cytosol] + AMP [cytosol] + Lauroyl-CoA [cytosol]

12. fatty-acid-CoA ligase (tetradecanoate transport via vectoral Co-A coupling) (rxn08450_c0), EC 6.2.1.3
   ATP [cytosol] + CoA [cytosol] + H+ [extracellular space] + Myristic acid [extracellular space] -> PPi [cytosol] + 2 H+ [cytosol] + AMP [cytosol] + Myristoyl-CoA [cytosol]

13. fatty-acid-CoA ligase (tetradecenoate transport via vectoral Co-A coupling) (rxn08451_c0), EC 6.2.1.3
   ATP [cytosol] + CoA [cytosol] + H+ [extracellular space] + tetradecenoate [extracellular space] -> PPi [cytosol] + H+ [cytosol] + AMP [cytosol] + Tetradecenoyl-CoA [cytosol]

14. fatty-acid-CoA ligase (hexadecanoate transport via vectoral Co-A coupling) (rxn08452_c0), EC 6.2.1.3
   ATP [cytosol] + CoA [cytosol] + H+ [extracellular space] + Palmitate [extracellular space] -> PPi [cytosol] + 2 H+ [cytosol] + AMP [cytosol] + Palmitoyl-CoA [cytosol]

15. fatty-acid-CoA ligase (hexadecenoate transport via vectoral Co-A coupling) (rxn08453_c0), EC 6.2.1.3
   ATP [cytosol] + CoA [cytosol] + H+ [extracellular space] + hexadecenoate [extracellular space] -> PPi [cytosol] + H+ [cytosol] + AMP [cytosol] + Hexadecenoyl-CoA [cytosol]

16. fatty-acid-CoA ligase (octadecanoate transport via vectoral Co-A coupling) (rxn08454_c0), EC 6.2.1.3
   ATP [cytosol] + CoA [cytosol] + H+ [extracellular space] + ocdca [extracellular space] -> PPi [cytosol] + 2 H+ [cytosol] + AMP [cytosol] + strcoa [cytosol]

17. fatty-acid-CoA ligase (octadecenoate transport via vectoral Co-A coupling) (rxn08455_c0), EC 6.2.1.3
   ATP [cytosol] + CoA [cytosol] + H+ [extracellular space] + octadecenoate [extracellular space] -> PPi [cytosol] + H+ [cytosol] + AMP [cytosol] + Octadecenoyl-CoA [cytosol]

18. fatty-acid-CoA ligase (hexanoate transport via vectoral Co-A coupling) (rxn08456_c0), EC 6.2.1.3
   ATP [cytosol] + CoA [cytosol] + H+ [extracellular space] + Hexanoate [extracellular space] -> PPi [cytosol] + 2 H+ [cytosol] + AMP [cytosol] + Hexanoyl-CoA [cytosol]

19. fatty-acid-CoA ligase (octanoate transport via vectoral Co-A coupling) (rxn08457_c0), EC 6.2.1.3
   ATP [cytosol] + CoA [cytosol] + H+ [extracellular space] + octanoate [extracellular space] -> PPi [cytosol] + 2 H+ [cytosol] + AMP [cytosol] + Octanoyl-CoA [cytosol]

20. octanoyl-CoA ligase (rxn09444_c0), EC 6.2.1.3
   ATP + CoA + octanoate -> PPi + H+ + AMP + Octanoyl-CoA  (cytosol)

21. fatty-acid--CoA ligase (octadecynoate) (rxn09447_c0), EC 6.2.1.3
   ATP + CoA + octadecynoate -> PPi + AMP + Octadecynoyl-CoA  (cytosol)

22. acyl-coenzyme A ligase (rxn09449_c0), EC 6.2.1.3
   ATP + CoA + ocdca -> PPi + H+ + AMP + strcoa  (cytosol)

23. acyl-coenzyme A ligase (rxn09452_c0), EC 6.2.1.3
   ATP + CoA + ddca -> PPi + H+ + AMP + Lauroyl-CoA  (cytosol)

24. fatty-acid--CoA ligase (decanoate), peroxisomal (rxn09453_c0), EC 6.2.1.3
   ATP + CoA + Decanoate -> PPi + H+ + AMP + Decanoyl-CoA  (cytosol)

25. fatty-acid--CoA ligase (Iso-C16:1) (rxn10019_c0), EC 6.2.1.3
   ATP + CoA + Fatty acid (Iso-C16:1) <-> PPi + H+ + AMP + Iso-C16:1 CoA  (cytosol)

26. fatty-acid--CoA ligase (anteiso-C17:1) (rxn10020_c0), EC 6.2.1.3
   ATP + CoA + Fatty acid (Anteiso-C17:1) <-> PPi + H+ + AMP + Anteiso-C17:1 CoA  (cytosol)

27. fatty-acid--CoA ligase (Iso-C17:1) (rxn10021_c0), EC 6.2.1.3
   ATP + CoA + Fatty acid (Iso-C17:1) <-> PPi + H+ + AMP + Iso-C17:1 CoA  (cytosol)

28. fatty-acid--CoA ligase (Iso-C14:0) (rxn10404_c0), EC 6.2.1.3
   ATP + CoA + fa1 -> PPi + AMP + Iso-C14:0 CoA  (cytosol)

29. fatty-acid--CoA ligase (anteiso-C15:0) (rxn10405_c0), EC 6.2.1.3
   ATP + CoA + fa4 -> PPi + AMP + Anteiso-C15:0 CoA  (cytosol)

30. fatty-acid--CoA ligase (Iso-C15:0) (rxn10406_c0), EC 6.2.1.3
   ATP + CoA + fa3 -> PPi + AMP + Iso-C15:0 CoA  (cytosol)

31. fatty-acid--CoA ligase (Iso-C16:0) (rxn10407_c0), EC 6.2.1.3
   ATP + CoA + fa6 -> PPi + AMP + Iso-C16:0 CoA  (cytosol)

32. fatty-acid--CoA ligase (Iso-C17:0) (rxn10409_c0), EC 6.2.1.3
   ATP + CoA + fa11 -> PPi + AMP + Iso-C17:0 CoA  (cytosol)

33. acyl coa transferase (c18:1(c9)) (rxn12282_c0), EC 6.2.1.3
   ATP + CoA + Oleate -> PPi + H+ + AMP + cis-octadec-9-enoyl-coa  (cytosol)